A KEGG organism pathway
Organism: Paracoccus aminophilus (Prokaryotes > Bacteria > Alphaproteobacteria > Paracoccus) (part 1 of 9)
Genes are placed on KEGG's reference pathway by orthology. The organism may not use every step.

## Reaction sequence 1
(1) Acetyl-[acyl-carrier protein] + Malonyl-[acyl-carrier protein] <=> Acetoacetyl-[acp]. Acetyl-[acyl-carrier protein] + Malonyl-[acyl-carrier protein] <=> Acetoacetyl-[acp] + CO2 + Acyl-carrier protein (R04355, EC 2.3.1.179, 2.3.1.41). Catalysed by 3-oxoacyl-[acyl-carrier-protein] synthase I: JCM7686_2877; 3-oxoacyl-[acyl-carrier-protein] synthase II: JCM7686_0589, JCM7686_2115, JCM7686_pAMI4p327.
(2) Acetoacetyl-[acp] <=> (3R)-3-Hydroxybutanoyl-[acyl-carrier protein]. (3R)-3-Hydroxybutanoyl-[acyl-carrier protein] + NADP+ <=> Acetoacetyl-[acp] + NADPH + H+ (R04533, EC 1.1.1.100). Catalysed by 3-oxoacyl-[acyl-carrier protein] reductase: JCM7686_0210, JCM7686_1316, JCM7686_3329, JCM7686_3380, JCM7686_pAMI1p024, JCM7686_pAMI4p144, JCM7686_pAMI4p317.
(3) (3R)-3-Hydroxybutanoyl-[acyl-carrier protein] <=> But-2-enoyl-[acyl-carrier protein]. (3R)-3-Hydroxybutanoyl-[acyl-carrier protein] <=> But-2-enoyl-[acyl-carrier protein] + H2O (R04428, EC 4.2.1.59). Catalysed by 3-hydroxyacyl-[acyl-carrier protein] dehydratase / trans-2-decenoyl-[acyl-carrier protein] isomerase: JCM7686_2876; 3-hydroxyacyl-[acyl-carrier-protein] dehydratase: JCM7686_1069.
(4) But-2-enoyl-[acyl-carrier protein] <=> Butyryl-[acp]. Butyryl-[acp] + NAD+ <=> But-2-enoyl-[acyl-carrier protein] + NADH + H+ (R04429, EC 1.3.1.9). Catalysed by enoyl-[acyl-carrier protein] reductase I: JCM7686_0767, JCM7686_2878, JCM7686_pAMI8p186. Alternatively: Butyryl-[acp] + NADP+ <=> But-2-enoyl-[acyl-carrier protein] + NADPH + H+ (R04430, EC 1.3.1.10). Catalysed by enoyl-[acyl-carrier protein] reductase I: JCM7686_0767, JCM7686_2878, JCM7686_pAMI8p186.
(5) Butyryl-[acp] + Malonyl-[acyl-carrier protein] <=> 3-Oxohexanoyl-[acp]. Butyryl-[acp] + Malonyl-[acyl-carrier protein] <=> 3-Oxohexanoyl-[acp] + CO2 + Acyl-carrier protein (R04952, EC 2.3.1.179, 2.3.1.41). Catalysed by 3-oxoacyl-[acyl-carrier-protein] synthase I: JCM7686_2877; 3-oxoacyl-[acyl-carrier-protein] synthase II: JCM7686_0589, JCM7686_2115, JCM7686_pAMI4p327.
(6) 3-Oxohexanoyl-[acp] <=> (3R)-3-Hydroxyhexanoyl-[acyl-carrier protein]. (3R)-3-Hydroxyhexanoyl-[acyl-carrier protein] + NADP+ <=> 3-Oxohexanoyl-[acp] + NADPH + H+ (R04953, EC 1.1.1.100). Catalysed by 3-oxoacyl-[acyl-carrier protein] reductase: JCM7686_0210, JCM7686_1316, JCM7686_3329, JCM7686_3380, JCM7686_pAMI1p024, JCM7686_pAMI4p144, JCM7686_pAMI4p317.
(7) (3R)-3-Hydroxyhexanoyl-[acyl-carrier protein] <=> trans-Hex-2-enoyl-[acp]. (3R)-3-Hydroxyhexanoyl-[acyl-carrier protein] <=> trans-Hex-2-enoyl-[acp] + H2O (R04954, EC 4.2.1.59). Catalysed by 3-hydroxyacyl-[acyl-carrier protein] dehydratase / trans-2-decenoyl-[acyl-carrier protein] isomerase: JCM7686_2876; 3-hydroxyacyl-[acyl-carrier-protein] dehydratase: JCM7686_1069.
(8) trans-Hex-2-enoyl-[acp] <=> Hexanoyl-[acp]. Hexanoyl-[acp] + NAD+ <=> trans-Hex-2-enoyl-[acp] + NADH + H+ (R04955, EC 1.3.1.9). Catalysed by enoyl-[acyl-carrier protein] reductase I: JCM7686_0767, JCM7686_2878, JCM7686_pAMI8p186. Alternatively: Hexanoyl-[acp] + NADP+ <=> trans-Hex-2-enoyl-[acp] + NADPH + H+ (R04956, EC 1.3.1.10). Catalysed by enoyl-[acyl-carrier protein] reductase I: JCM7686_0767, JCM7686_2878, JCM7686_pAMI8p186.
(9) Hexanoyl-[acp] + Malonyl-[acyl-carrier protein] <=> 3-Oxooctanoyl-[acp]. Hexanoyl-[acp] + Malonyl-[acyl-carrier protein] <=> 3-Oxooctanoyl-[acp] + CO2 + Acyl-carrier protein (R04957, EC 2.3.1.179, 2.3.1.41). Catalysed by 3-oxoacyl-[acyl-carrier-protein] synthase I: JCM7686_2877; 3-oxoacyl-[acyl-carrier-protein] synthase II: JCM7686_0589, JCM7686_2115, JCM7686_pAMI4p327.
(10) 3-Oxooctanoyl-[acp] <=> (3R)-3-Hydroxyoctanoyl-[acyl-carrier protein]. (3R)-3-Hydroxyoctanoyl-[acyl-carrier protein] + NADP+ <=> 3-Oxooctanoyl-[acp] + NADPH + H+ (R04536, EC 1.1.1.100). Catalysed by 3-oxoacyl-[acyl-carrier protein] reductase: JCM7686_0210, JCM7686_1316, JCM7686_3329, JCM7686_3380, JCM7686_pAMI1p024, JCM7686_pAMI4p144, JCM7686_pAMI4p317.
(11) (3R)-3-Hydroxyoctanoyl-[acyl-carrier protein] <=> trans-Oct-2-enoyl-[acp]. (3R)-3-Hydroxyoctanoyl-[acyl-carrier protein] <=> trans-Oct-2-enoyl-[acp] + H2O (R04537, EC 4.2.1.59). Catalysed by 3-hydroxyacyl-[acyl-carrier protein] dehydratase / trans-2-decenoyl-[acyl-carrier protein] isomerase: JCM7686_2876; 3-hydroxyacyl-[acyl-carrier-protein] dehydratase: JCM7686_1069.
(12) trans-Oct-2-enoyl-[acp] <=> Octanoyl-[acp]. Octanoyl-[acp] + NAD+ <=> trans-Oct-2-enoyl-[acp] + NADH + H+ (R04958, EC 1.3.1.9). Catalysed by enoyl-[acyl-carrier protein] reductase I: JCM7686_0767, JCM7686_2878, JCM7686_pAMI8p186. Alternatively: Octanoyl-[acp] + NADP+ <=> trans-Oct-2-enoyl-[acp] + NADPH + H+ (R04959, EC 1.3.1.10). Catalysed by enoyl-[acyl-carrier protein] reductase I: JCM7686_0767, JCM7686_2878, JCM7686_pAMI8p186.
(13) Octanoyl-[acp] + Malonyl-[acyl-carrier protein] <=> 3-Oxodecanoyl-[acp]. Octanoyl-[acp] + Malonyl-[acyl-carrier protein] <=> 3-Oxodecanoyl-[acp] + CO2 + Acyl-carrier protein (R04960, EC 2.3.1.179, 2.3.1.41). Catalysed by 3-oxoacyl-[acyl-carrier-protein] synthase I: JCM7686_2877; 3-oxoacyl-[acyl-carrier-protein] synthase II: JCM7686_0589, JCM7686_2115, JCM7686_pAMI4p327.
(14) 3-Oxodecanoyl-[acp] <=> (3R)-3-Hydroxydecanoyl-[acyl-carrier protein]. (3R)-3-Hydroxydecanoyl-[acyl-carrier protein] + NADP+ <=> 3-Oxodecanoyl-[acp] + NADPH (R04534, EC 1.1.1.100). Catalysed by 3-oxoacyl-[acyl-carrier protein] reductase: JCM7686_0210, JCM7686_1316, JCM7686_3329, JCM7686_3380, JCM7686_pAMI1p024, JCM7686_pAMI4p144, JCM7686_pAMI4p317.
(15) (3R)-3-Hydroxydecanoyl-[acyl-carrier protein] <=> trans-Dec-2-enoyl-[acp]. (3R)-3-Hydroxydecanoyl-[acyl-carrier protein] <=> trans-Dec-2-enoyl-[acp] + H2O (R04535, EC 4.2.1.59). Catalysed by 3-hydroxyacyl-[acyl-carrier protein] dehydratase / trans-2-decenoyl-[acyl-carrier protein] isomerase: JCM7686_2876; 3-hydroxyacyl-[acyl-carrier-protein] dehydratase: JCM7686_1069.
(16) trans-Dec-2-enoyl-[acp] <=> Decanoyl-[acp]. Decanoyl-[acp] + NAD+ <=> trans-Dec-2-enoyl-[acp] + NADH + H+ (R04961, EC 1.3.1.9). Catalysed by enoyl-[acyl-carrier protein] reductase I: JCM7686_0767, JCM7686_2878, JCM7686_pAMI8p186. Alternatively: Decanoyl-[acp] + NADP+ <=> trans-Dec-2-enoyl-[acp] + NADPH + H+ (R04962, EC 1.3.1.10). Catalysed by enoyl-[acyl-carrier protein] reductase I: JCM7686_0767, JCM7686_2878, JCM7686_pAMI8p186.
(17) Decanoyl-[acp] + Malonyl-[acyl-carrier protein] <=> 3-Oxododecanoyl-[acp]. Decanoyl-[acp] + Malonyl-[acyl-carrier protein] <=> 3-Oxododecanoyl-[acp] + CO2 + Acyl-carrier protein (R04963, EC 2.3.1.179, 2.3.1.41). Catalysed by 3-oxoacyl-[acyl-carrier-protein] synthase I: JCM7686_2877; 3-oxoacyl-[acyl-carrier-protein] synthase II: JCM7686_0589, JCM7686_2115, JCM7686_pAMI4p327.
(18) 3-Oxododecanoyl-[acp] <=> (3R)-3-Hydroxydodecanoyl-[acyl-carrier protein]. (3R)-3-Hydroxydodecanoyl-[acyl-carrier protein] + NADP+ <=> 3-Oxododecanoyl-[acp] + NADPH + H+ (R04964, EC 1.1.1.100). Catalysed by 3-oxoacyl-[acyl-carrier protein] reductase: JCM7686_0210, JCM7686_1316, JCM7686_3329, JCM7686_3380, JCM7686_pAMI1p024, JCM7686_pAMI4p144, JCM7686_pAMI4p317.
(19) (3R)-3-Hydroxydodecanoyl-[acyl-carrier protein] <=> trans-Dodec-2-enoyl-[acp]. (3R)-3-Hydroxydodecanoyl-[acyl-carrier protein] <=> trans-Dodec-2-enoyl-[acp] + H2O (R04965, EC 4.2.1.59). Catalysed by 3-hydroxyacyl-[acyl-carrier protein] dehydratase / trans-2-decenoyl-[acyl-carrier protein] isomerase: JCM7686_2876; 3-hydroxyacyl-[acyl-carrier-protein] dehydratase: JCM7686_1069.
(20) trans-Dodec-2-enoyl-[acp] <=> Dodecanoyl-[acyl-carrier protein]. Dodecanoyl-[acyl-carrier protein] + NAD+ <=> trans-Dodec-2-enoyl-[acp] + NADH + H+ (R04724, EC 1.3.1.9). Catalysed by enoyl-[acyl-carrier protein] reductase I: JCM7686_0767, JCM7686_2878, JCM7686_pAMI8p186. Alternatively: Dodecanoyl-[acyl-carrier protein] + NADP+ <=> trans-Dodec-2-enoyl-[acp] + NADPH + H+ (R04725, EC 1.3.1.10). Catalysed by enoyl-[acyl-carrier protein] reductase I: JCM7686_0767, JCM7686_2878, JCM7686_pAMI8p186.
(21) Dodecanoyl-[acyl-carrier protein] + Malonyl-[acyl-carrier protein] <=> 3-Oxotetradecanoyl-[acp]. Dodecanoyl-[acyl-carrier protein] + Malonyl-[acyl-carrier protein] <=> 3-Oxotetradecanoyl-[acp] + CO2 + Acyl-carrier protein (R04726, EC 2.3.1.179, 2.3.1.41). Catalysed by 3-oxoacyl-[acyl-carrier-protein] synthase I: JCM7686_2877; 3-oxoacyl-[acyl-carrier-protein] synthase II: JCM7686_0589, JCM7686_2115, JCM7686_pAMI4p327.
(22) 3-Oxotetradecanoyl-[acp] <=> (3R)-3-Hydroxytetradecanoyl-[acyl-carrier protein]. (3R)-3-Hydroxytetradecanoyl-[acyl-carrier protein] + NADP+ <=> 3-Oxotetradecanoyl-[acp] + NADPH + H+ (R04566, EC 1.1.1.100). Catalysed by 3-oxoacyl-[acyl-carrier protein] reductase: JCM7686_0210, JCM7686_1316, JCM7686_3329, JCM7686_3380, JCM7686_pAMI1p024, JCM7686_pAMI4p144, JCM7686_pAMI4p317.
(23) (3R)-3-Hydroxytetradecanoyl-[acyl-carrier protein] <=> trans-Tetradec-2-enoyl-[acp]. (3R)-3-Hydroxytetradecanoyl-[acyl-carrier protein] <=> trans-Tetradec-2-enoyl-[acp] + H2O (R04568, EC 4.2.1.59). Catalysed by 3-hydroxyacyl-[acyl-carrier protein] dehydratase / trans-2-decenoyl-[acyl-carrier protein] isomerase: JCM7686_2876; 3-hydroxyacyl-[acyl-carrier-protein] dehydratase: JCM7686_1069.
(24) trans-Tetradec-2-enoyl-[acp] <=> Tetradecanoyl-[acp]. Tetradecanoyl-[acp] + NAD+ <=> trans-Tetradec-2-enoyl-[acp] + NADH + H+ (R04966, EC 1.3.1.9). Catalysed by enoyl-[acyl-carrier protein] reductase I: JCM7686_0767, JCM7686_2878, JCM7686_pAMI8p186. Alternatively: Tetradecanoyl-[acp] + NADP+ <=> trans-Tetradec-2-enoyl-[acp] + NADPH + H+ (R04967, EC 1.3.1.10). Catalysed by enoyl-[acyl-carrier protein] reductase I: JCM7686_0767, JCM7686_2878, JCM7686_pAMI8p186.
(25) Tetradecanoyl-[acp] + Malonyl-[acyl-carrier protein] <=> 3-Oxohexadecanoyl-[acp]. Tetradecanoyl-[acp] + Malonyl-[acyl-carrier protein] <=> 3-Oxohexadecanoyl-[acp] + CO2 + Acyl-carrier protein (R04968, EC 2.3.1.179, 2.3.1.41). Catalysed by 3-oxoacyl-[acyl-carrier-protein] synthase I: JCM7686_2877; 3-oxoacyl-[acyl-carrier-protein] synthase II: JCM7686_0589, JCM7686_2115, JCM7686_pAMI4p327.
(26) 3-Oxohexadecanoyl-[acp] <=> (3R)-3-Hydroxypalmitoyl-[acyl-carrier protein]. (3R)-3-Hydroxypalmitoyl-[acyl-carrier protein] + NADP+ <=> 3-Oxohexadecanoyl-[acp] + NADPH + H+ (R04543, EC 1.1.1.100). Catalysed by 3-oxoacyl-[acyl-carrier protein] reductase: JCM7686_0210, JCM7686_1316, JCM7686_3329, JCM7686_3380, JCM7686_pAMI1p024, JCM7686_pAMI4p144, JCM7686_pAMI4p317.
(27) (3R)-3-Hydroxypalmitoyl-[acyl-carrier protein] <=> trans-Hexadec-2-enoyl-[acp]. (3R)-3-Hydroxypalmitoyl-[acyl-carrier protein] <=> trans-Hexadec-2-enoyl-[acp] + H2O (R04544, EC 4.2.1.59). Catalysed by 3-hydroxyacyl-[acyl-carrier protein] dehydratase / trans-2-decenoyl-[acyl-carrier protein] isomerase: JCM7686_2876; 3-hydroxyacyl-[acyl-carrier-protein] dehydratase: JCM7686_1069.
(28) trans-Hexadec-2-enoyl-[acp] <=> Hexadecanoyl-[acp]. Hexadecanoyl-[acp] + NAD+ <=> trans-Hexadec-2-enoyl-[acp] + NADH + H+ (R04969, EC 1.3.1.9). Catalysed by enoyl-[acyl-carrier protein] reductase I: JCM7686_0767, JCM7686_2878, JCM7686_pAMI8p186. Alternatively: Hexadecanoyl-[acp] + NADP+ <=> trans-Hexadec-2-enoyl-[acp] + NADPH + H+ (R04970, EC 1.3.1.10). Catalysed by enoyl-[acyl-carrier protein] reductase I: JCM7686_0767, JCM7686_2878, JCM7686_pAMI8p186.

## Reaction sequence 2
(1) Acetyl-CoA <=> Acetoacetyl-CoA. 2 Acetyl-CoA <=> CoA + Acetoacetyl-CoA (R00238, EC 2.3.1.9). Catalysed by acetyl-CoA C-acetyltransferase: JCM7686_0317, JCM7686_0515, JCM7686_0627, JCM7686_pAMI5p171.
(2) Acetoacetyl-CoA <=> (R)-3-Hydroxybutanoyl-CoA. (R)-3-Hydroxybutanoyl-CoA + NADP+ <=> Acetoacetyl-CoA + NADPH + H+ (R01977, EC 1.1.1.36). Catalysed by acetoacetyl-CoA reductase: JCM7686_0514.
(3) (R)-3-Hydroxybutanoyl-CoA <=> Crotonoyl-CoA. (R)-3-Hydroxybutanoyl-CoA <=> Crotonoyl-CoA + H2O (R03027, EC 4.2.1.55). Catalysed by 3-hydroxybutyryl-CoA dehydratase: JCM7686_1380.
(4) Crotonoyl-CoA <=> (2S)-Ethylmalonyl-CoA. (2S)-Ethylmalonyl-CoA + NADP+ <=> Crotonoyl-CoA + CO2 + NADPH + H+ (R09291, EC 1.3.1.85). Catalysed by crotonyl-CoA carboxylase/reductase: JCM7686_1036.
(5) (2S)-Ethylmalonyl-CoA <=> (2R)-Ethylmalonyl-CoA (R09979, EC 5.1.99.1). Catalysed by methylmalonyl-CoA/ethylmalonyl-CoA epimerase: JCM7686_2438.
(6) (2R)-Ethylmalonyl-CoA <=> (2S)-Methylsuccinyl-CoA (R09292, EC 5.4.99.63). Catalysed by ethylmalonyl-CoA mutase: JCM7686_1037.
(7) (2S)-Methylsuccinyl-CoA <=> 2-Methylfumaryl-CoA. (2S)-Methylsuccinyl-CoA + Electron-transferring flavoprotein <=> 2-Methylfumaryl-CoA + Reduced electron-transferring flavoprotein (R09293, EC 1.3.8.12). Catalysed by (2S)-methylsuccinyl-CoA dehydrogenase: JCM7686_0656.
(8) 2-Methylfumaryl-CoA <=> L-erythro-3-Methylmalyl-CoA. L-erythro-3-Methylmalyl-CoA <=> 2-Methylfumaryl-CoA + H2O (R05076, EC 4.2.1.148). Catalysed by 2-methylfumaryl-CoA hydratase: JCM7686_2571.
(9) L-erythro-3-Methylmalyl-CoA <=> Propanoyl-CoA + Glyoxylate. Propanoyl-CoA + Glyoxylate <=> L-erythro-3-Methylmalyl-CoA (R00934, EC 4.1.3.24). Catalysed by malyl-CoA/(S)-citramalyl-CoA lyase: JCM7686_2763, JCM7686_3168.
(10) Glyoxylate <=> L-Malyl-CoA. L-Malyl-CoA <=> Acetyl-CoA + Glyoxylate (R00473, EC 4.1.3.24). Catalysed by malyl-CoA/(S)-citramalyl-CoA lyase: JCM7686_2763, JCM7686_3168.
(11) L-Malyl-CoA <=> (S)-Malate. L-Malyl-CoA + H2O <=> (S)-Malate + CoA (R10612, EC 3.1.2.30). Catalysed by (3S)-malyl-CoA thioesterase: JCM7686_2574.
(12) From the product of step 9: Propanoyl-CoA <=> (S)-Methylmalonyl-CoA. ATP + Propanoyl-CoA + HCO3- <=> ADP + Orthophosphate + (S)-Methylmalonyl-CoA (R01859, EC 6.4.1.3). Catalysed by propionyl-CoA carboxylase alpha subunit: JCM7686_1909; propionyl-CoA carboxylase beta subunit: JCM7686_1905; acetyl-CoA/propionyl-CoA/long-chain acyl-CoA carboxylase, biotin carboxylase, biotin carboxyl carrier protein: JCM7686_pAMI4p084.
(13) (S)-Methylmalonyl-CoA <=> (R)-Methylmalonyl-CoA. (R)-Methylmalonyl-CoA <=> (S)-Methylmalonyl-CoA (R02765, EC 5.1.99.1). Catalysed by methylmalonyl-CoA/ethylmalonyl-CoA epimerase: JCM7686_2438.
(14) (R)-Methylmalonyl-CoA <=> Succinyl-CoA (R00833, EC 5.4.99.2). Catalysed by methylmalonyl-CoA mutase: JCM7686_1912.

## Reaction sequence 3
(1) Acetyl-CoA + Oxaloacetate <=> Citrate. Citrate + CoA <=> Acetyl-CoA + H2O + Oxaloacetate (R00351, EC 2.3.3.1, 2.3.3.5). Catalysed by citrate synthase: JCM7686_2341; 2-methylcitrate synthase: JCM7686_pAMI6p128.
(2) Citrate <=> Isocitrate. Citrate <=> cis-Aconitate + H2O (R01325, EC 4.2.1.3). Catalysed by aconitate hydratase: JCM7686_0938. Then: Isocitrate <=> cis-Aconitate + H2O (R01900, EC 4.2.1.3). Catalysed by aconitate hydratase: JCM7686_0938. Alternatively: Citrate <=> Isocitrate (R01324, EC 4.2.1.3). Catalysed by aconitate hydratase: JCM7686_0938.
(3) Isocitrate <=> 2-Oxoglutarate. Isocitrate + NADP+ <=> Oxalosuccinate + NADPH + H+ (R01899, EC 1.1.1.42). Catalysed by isocitrate dehydrogenase: JCM7686_2826. Then: Oxalosuccinate <=> 2-Oxoglutarate + CO2 (R00268, EC 1.1.1.42). Catalysed by isocitrate dehydrogenase: JCM7686_2826. Alternatively: Isocitrate + NADP+ <=> 2-Oxoglutarate + CO2 + NADPH + H+ (R00267, EC 1.1.1.42). Catalysed by isocitrate dehydrogenase: JCM7686_2826.
(4) 2-Oxoglutarate + Enzyme N6-(lipoyl)lysine => [Dihydrolipoyllysine-residue succinyltransferase] S-succinyldihydrolipoyllysine. 2-Oxoglutarate + Thiamin diphosphate <=> 3-Carboxy-1-hydroxypropyl-ThPP + CO2 (R00621, EC 1.2.4.2). Catalysed by 2-oxoglutarate dehydrogenase E1 component: JCM7686_2582. Then: 3-Carboxy-1-hydroxypropyl-ThPP + Enzyme N6-(lipoyl)lysine <=> [Dihydrolipoyllysine-residue succinyltransferase] S-succinyldihydrolipoyllysine + Thiamin diphosphate (R03316, EC 1.2.4.2). Catalysed by 2-oxoglutarate dehydrogenase E1 component: JCM7686_2582. Alternatively: 2-Oxoglutarate + Enzyme N6-(lipoyl)lysine <=> [Dihydrolipoyllysine-residue succinyltransferase] S-succinyldihydrolipoyllysine + CO2 (R01700, EC 1.2.4.2). Catalysed by 2-oxoglutarate dehydrogenase E1 component: JCM7686_2582.
(5) [Dihydrolipoyllysine-residue succinyltransferase] S-succinyldihydrolipoyllysine => Succinyl-CoA + Enzyme N6-(dihydrolipoyl)lysine. Succinyl-CoA + Enzyme N6-(dihydrolipoyl)lysine <=> CoA + [Dihydrolipoyllysine-residue succinyltransferase] S-succinyldihydrolipoyllysine (R02570, EC 2.3.1.61). Catalysed by 2-oxoglutarate dehydrogenase E2 component (dihydrolipoamide succinyltransferase): JCM7686_2583.
(6) Enzyme N6-(dihydrolipoyl)lysine <=> Enzyme N6-(lipoyl)lysine. Enzyme N6-(dihydrolipoyl)lysine + NAD+ <=> Enzyme N6-(lipoyl)lysine + NADH + H+ (R07618, EC 1.8.1.4). Catalysed by dihydrolipoyl dehydrogenase: JCM7686_2526, JCM7686_2588, JCM7686_3331.
(7) Succinyl-CoA <=> Succinate. ATP + Succinate + CoA <=> ADP + Orthophosphate + Succinyl-CoA (R00405, EC 6.2.1.5). Catalysed by succinyl-CoA synthetase alpha subunit: JCM7686_2580; succinyl-CoA synthetase beta subunit: JCM7686_2578. Alternatively: Succinyl-CoA + Acetate <=> Acetyl-CoA + Succinate (R10343, EC 2.8.3.18). Catalysed by succinyl-CoA:acetate CoA-transferase: JCM7686_0928.
(8) Succinate <=> Fumarate. Quinone + Succinate <=> Hydroquinone + Fumarate (R02164, EC 1.3.5.1). Catalysed by succinate dehydrogenase flavoprotein subunit: JCM7686_2567; succinate dehydrogenase iron-sulfur subunit: JCM7686_2564; succinate dehydrogenase cytochrome b subunit: JCM7686_2569; succinate dehydrogenase membrane anchor subunit: JCM7686_2568.
(9) Fumarate <=> (S)-Malate. (S)-Malate <=> Fumarate + H2O (R01082, EC 4.2.1.2). Catalysed by fumarate hydratase, class II: JCM7686_0865.
(10) (S)-Malate <=> Oxaloacetate. (S)-Malate + NAD+ <=> Oxaloacetate + NADH + H+ (R00342, EC 1.1.1.37). Catalysed by malate dehydrogenase: JCM7686_2576.

## Reaction sequence 4
(1) beta-D-Glucose 6-phosphate <=> D-Glucono-1,5-lactone 6-phosphate. beta-D-Glucose 6-phosphate + NADP+ <=> D-Glucono-1,5-lactone 6-phosphate + NADPH + H+ (R02736, EC 1.1.1.363, 1.1.1.49). Catalysed by glucose-6-phosphate 1-dehydrogenase: JCM7686_0839. Alternatively: beta-D-Glucose 6-phosphate + NAD+ <=> D-Glucono-1,5-lactone 6-phosphate + NADH + H+ (R10907, EC 1.1.1.363). Catalysed by glucose-6-phosphate 1-dehydrogenase: JCM7686_0839.
(2) D-Glucono-1,5-lactone 6-phosphate <=> 6-Phospho-D-gluconate. D-Glucono-1,5-lactone 6-phosphate + H2O <=> 6-Phospho-D-gluconate (R02035, EC 3.1.1.31). Catalysed by 6-phosphogluconolactonase: JCM7686_0840.
(3) 6-Phospho-D-gluconate <=> D-Ribulose 5-phosphate. 6-Phospho-D-gluconate + NADP+ <=> D-Ribulose 5-phosphate + CO2 + NADPH + H+ (R01528, EC 1.1.1.44). Catalysed by 6-phosphogluconate dehydrogenase: JCM7686_pAMI6p007. Alternatively: 6-Phospho-D-gluconate + NAD+ <=> D-Ribulose 5-phosphate + CO2 + NADH + H+ (R10221, EC 1.1.1.343). Catalysed by 6-phosphogluconate dehydrogenase: JCM7686_pAMI6p007.
(4) D-Ribulose 5-phosphate <=> D-Xylulose 5-phosphate (R01529, EC 5.1.3.1). Catalysed by ribulose-phosphate 3-epimerase: JCM7686_2973.
(5) From the product of step 3: D-Ribulose 5-phosphate <=> D-Ribose 5-phosphate. D-Ribose 5-phosphate <=> D-Ribulose 5-phosphate (R01056, EC 5.3.1.6). Catalysed by ribose 5-phosphate isomerase A: JCM7686_1387.
(6) D-Ribose 5-phosphate + D-Xylulose 5-phosphate <=> Sedoheptulose 7-phosphate + D-Glyceraldehyde 3-phosphate. Sedoheptulose 7-phosphate + D-Glyceraldehyde 3-phosphate <=> D-Ribose 5-phosphate + D-Xylulose 5-phosphate (R01641, EC 2.2.1.1). Catalysed by transketolase: JCM7686_1570.
(7) Sedoheptulose 7-phosphate + D-Glyceraldehyde 3-phosphate <=> D-Erythrose 4-phosphate + D-Fructose 6-phosphate (R08575, EC 2.2.1.2). Catalysed by transaldolase: JCM7686_0399.
(8) D-Erythrose 4-phosphate + D-Xylulose 5-phosphate <=> D-Fructose 6-phosphate + D-Glyceraldehyde 3-phosphate. D-Fructose 6-phosphate + D-Glyceraldehyde 3-phosphate <=> D-Erythrose 4-phosphate + D-Xylulose 5-phosphate (R01067, EC 2.2.1.1). Catalysed by transketolase: JCM7686_1570.
(9) D-Fructose 6-phosphate <=> alpha-D-Glucose 6-phosphate. alpha-D-Glucose 6-phosphate <=> D-Fructose 6-phosphate (R13199, EC 5.3.1.9). Catalysed by glucose-6-phosphate isomerase: JCM7686_0841.
(10) alpha-D-Glucose 6-phosphate <=> beta-D-Glucose 6-phosphate (R02739, EC 5.3.1.9). Catalysed by glucose-6-phosphate isomerase: JCM7686_0841.

## Reaction sequence 5
(1) Pyruvate <=> (S)-2-Acetolactate. (S)-2-Acetolactate + CO2 <=> 2 Pyruvate (R00226, EC 2.2.1.6). Catalysed by acetolactate synthase I/II/III large subunit: JCM7686_0439, JCM7686_1849, JCM7686_2429, JCM7686_2722, JCM7686_2723; acetolactate synthase I/III small subunit: JCM7686_2430.
(2) (S)-2-Acetolactate <=> 3-Hydroxy-3-methyl-2-oxobutanoic acid (R05071, EC 1.1.1.86). Catalysed by ketol-acid reductoisomerase: JCM7686_1320.
(3) 3-Hydroxy-3-methyl-2-oxobutanoic acid => (R)-2,3-Dihydroxy-3-methylbutanoate. (R)-2,3-Dihydroxy-3-methylbutanoate + NADP+ <=> 3-Hydroxy-3-methyl-2-oxobutanoic acid + NADPH + H+ (R04440, EC 1.1.1.86). Catalysed by ketol-acid reductoisomerase: JCM7686_1320.
- Alternative to steps 2-3: (S)-2-Acetolactate => (R)-2,3-Dihydroxy-3-methylbutanoate. (R)-2,3-Dihydroxy-3-methylbutanoate + NADP+ <=> (S)-2-Acetolactate + NADPH + H+ (R04439, EC 1.1.1.86). Catalysed by ketol-acid reductoisomerase: JCM7686_1320.
(4) (R)-2,3-Dihydroxy-3-methylbutanoate <=> 3-Methyl-2-oxobutanoic acid. (R)-2,3-Dihydroxy-3-methylbutanoate <=> 3-Methyl-2-oxobutanoic acid + H2O (R04441, EC 4.2.1.9). Catalysed by dihydroxy-acid dehydratase: JCM7686_3348.
(5) 3-Methyl-2-oxobutanoic acid <=> L-Valine. L-Valine + 2-Oxoglutarate <=> 3-Methyl-2-oxobutanoic acid + L-Glutamate (R01214, EC 2.6.1.42). Catalysed by branched-chain amino acid aminotransferase: JCM7686_3005.
(6) New starting compound: 2-Oxobutanoate <=> (S)-2-Aceto-2-hydroxybutanoate. Pyruvate + 2-Oxobutanoate <=> (S)-2-Aceto-2-hydroxybutanoate + CO2 (R08648, EC 2.2.1.6). Catalysed by acetolactate synthase I/II/III large subunit: JCM7686_0439, JCM7686_1849, JCM7686_2429, JCM7686_2722, JCM7686_2723; acetolactate synthase I/III small subunit: JCM7686_2430.
(7) (S)-2-Aceto-2-hydroxybutanoate <=> (R)-3-Hydroxy-3-methyl-2-oxopentanoate (R05069, EC 1.1.1.86). Catalysed by ketol-acid reductoisomerase: JCM7686_1320.
(8) (R)-3-Hydroxy-3-methyl-2-oxopentanoate => (R)-2,3-Dihydroxy-3-methylpentanoate. (R)-2,3-Dihydroxy-3-methylpentanoate + NADP+ <=> (R)-3-Hydroxy-3-methyl-2-oxopentanoate + NADPH + H+ (R05068, EC 1.1.1.86). Catalysed by ketol-acid reductoisomerase: JCM7686_1320.
(9) (R)-2,3-Dihydroxy-3-methylpentanoate <=> (S)-3-Methyl-2-oxopentanoic acid. (R)-2,3-Dihydroxy-3-methylpentanoate <=> (S)-3-Methyl-2-oxopentanoic acid + H2O (R05070, EC 4.2.1.9). Catalysed by dihydroxy-acid dehydratase: JCM7686_3348.
(10) (S)-3-Methyl-2-oxopentanoic acid <=> L-Isoleucine. L-Isoleucine + 2-Oxoglutarate <=> (S)-3-Methyl-2-oxopentanoic acid + L-Glutamate (R02199, EC 2.6.1.42). Catalysed by branched-chain amino acid aminotransferase: JCM7686_3005.

## Reaction sequence 6
(1) 5-Phospho-alpha-D-ribose 1-diphosphate + L-Glutamine <=> 5-Phosphoribosylamine. 5-Phosphoribosylamine + Diphosphate + L-Glutamate <=> L-Glutamine + 5-Phospho-alpha-D-ribose 1-diphosphate + H2O (R01072, EC 2.4.2.14). Catalysed by amidophosphoribosyltransferase: JCM7686_2062.
(2) 5-Phosphoribosylamine <=> 5'-Phosphoribosylglycinamide. ATP + 5-Phosphoribosylamine + Glycine <=> ADP + Orthophosphate + 5'-Phosphoribosylglycinamide (R04144, EC 6.3.4.13). Catalysed by phosphoribosylamine---glycine ligase: JCM7686_1602.
(3) 5'-Phosphoribosylglycinamide <=> 5'-Phosphoribosyl-N-formylglycinamide. 10-Formyltetrahydrofolate + 5'-Phosphoribosylglycinamide <=> Tetrahydrofolate + 5'-Phosphoribosyl-N-formylglycinamide (R04325, EC 2.1.2.2). Catalysed by phosphoribosylglycinamide formyltransferase 1: JCM7686_2074.
(4) 5'-Phosphoribosyl-N-formylglycinamide <=> 2-(Formamido)-N1-(5'-phosphoribosyl)acetamidine. ATP + 5'-Phosphoribosyl-N-formylglycinamide + L-Glutamine + H2O <=> ADP + Orthophosphate + 2-(Formamido)-N1-(5'-phosphoribosyl)acetamidine + L-Glutamate (R04463, EC 6.3.5.3). Catalysed by phosphoribosylformylglycinamidine synthase subunit PurS: JCM7686_0637; phosphoribosylformylglycinamidine synthase subunit PurQ / glutaminase: JCM7686_2825; phosphoribosylformylglycinamidine synthase subunit PurL: JCM7686_2111.
(5) 2-(Formamido)-N1-(5'-phosphoribosyl)acetamidine <=> Aminoimidazole ribotide. ATP + 2-(Formamido)-N1-(5'-phosphoribosyl)acetamidine <=> ADP + Orthophosphate + Aminoimidazole ribotide (R04208, EC 6.3.3.1). Catalysed by phosphoribosylformylglycinamidine cyclo-ligase: JCM7686_2075.
(6) Aminoimidazole ribotide <=> 5-Carboxyamino-1-(5-phospho-D-ribosyl)imidazole. ATP + Aminoimidazole ribotide + HCO3- <=> ADP + Orthophosphate + 5-Carboxyamino-1-(5-phospho-D-ribosyl)imidazole (R07404, EC 6.3.4.18). Catalysed by 5-(carboxyamino)imidazole ribonucleotide synthase: JCM7686_2462.
(7) 5-Carboxyamino-1-(5-phospho-D-ribosyl)imidazole <=> 1-(5-Phospho-D-ribosyl)-5-amino-4-imidazolecarboxylate (R07405, EC 5.4.99.18). Catalysed by 5-(carboxyamino)imidazole ribonucleotide mutase: JCM7686_2463.
(8) 1-(5-Phospho-D-ribosyl)-5-amino-4-imidazolecarboxylate <=> 1-(5'-Phosphoribosyl)-5-amino-4-(N-succinocarboxamide)-imidazole. ATP + 1-(5-Phospho-D-ribosyl)-5-amino-4-imidazolecarboxylate + L-Aspartate <=> ADP + Orthophosphate + 1-(5'-Phosphoribosyl)-5-amino-4-(N-succinocarboxamide)-imidazole (R04591, EC 6.3.2.6). Catalysed by phosphoribosylaminoimidazole-succinocarboxamide synthase: JCM7686_0636.
(9) 1-(5'-Phosphoribosyl)-5-amino-4-(N-succinocarboxamide)-imidazole <=> 1-(5'-Phosphoribosyl)-5-amino-4-imidazolecarboxamide. 1-(5'-Phosphoribosyl)-5-amino-4-(N-succinocarboxamide)-imidazole <=> Fumarate + 1-(5'-Phosphoribosyl)-5-amino-4-imidazolecarboxamide (R04559, EC 4.3.2.2). Catalysed by adenylosuccinate lyase: JCM7686_0713.
(10) 1-(5'-Phosphoribosyl)-5-amino-4-imidazolecarboxamide <=> 1-(5'-Phosphoribosyl)-5-formamido-4-imidazolecarboxamide. 10-Formyltetrahydrofolate + 1-(5'-Phosphoribosyl)-5-amino-4-imidazolecarboxamide <=> Tetrahydrofolate + 1-(5'-Phosphoribosyl)-5-formamido-4-imidazolecarboxamide (R04560, EC 2.1.2.3). Catalysed by phosphoribosylaminoimidazolecarboxamide formyltransferase / IMP cyclohydrolase: JCM7686_3275.
(11) 1-(5'-Phosphoribosyl)-5-formamido-4-imidazolecarboxamide <=> IMP. IMP + H2O <=> 1-(5'-Phosphoribosyl)-5-formamido-4-imidazolecarboxamide (R01127, EC 3.5.4.10). Catalysed by phosphoribosylaminoimidazolecarboxamide formyltransferase / IMP cyclohydrolase: JCM7686_3275.

## Reaction sequence 7
(1) L-Aspartate <=> 4-Phospho-L-aspartate. ATP + L-Aspartate <=> ADP + 4-Phospho-L-aspartate (R00480, EC 2.7.2.4). Catalysed by aspartate kinase: JCM7686_2962.
(2) 4-Phospho-L-aspartate <=> L-Aspartate 4-semialdehyde. L-Aspartate 4-semialdehyde + Orthophosphate + NADP+ <=> 4-Phospho-L-aspartate + NADPH + H+ (R02291, EC 1.2.1.11). Catalysed by aspartate-semialdehyde dehydrogenase: JCM7686_3419.
(3) L-Aspartate 4-semialdehyde <=> (2S,4S)-4-Hydroxy-2,3,4,5-tetrahydrodipicolinate. L-Aspartate 4-semialdehyde + Pyruvate <=> (2S,4S)-4-Hydroxy-2,3,4,5-tetrahydrodipicolinate + H2O (R10147, EC 4.3.3.7). Catalysed by 4-hydroxy-tetrahydrodipicolinate synthase: JCM7686_0491, JCM7686_1800.
(4) (2S,4S)-4-Hydroxy-2,3,4,5-tetrahydrodipicolinate <=> 2,3,4,5-Tetrahydrodipicolinate. 2,3,4,5-Tetrahydrodipicolinate + NAD+ + H2O <=> (2S,4S)-4-Hydroxy-2,3,4,5-tetrahydrodipicolinate + NADH + H+ (R04198, EC 1.17.1.8). Catalysed by 4-hydroxy-tetrahydrodipicolinate reductase: JCM7686_3447. Alternatively: 2,3,4,5-Tetrahydrodipicolinate + NADP+ + H2O <=> (2S,4S)-4-Hydroxy-2,3,4,5-tetrahydrodipicolinate + NADPH + H+ (R04199, EC 1.17.1.8). Catalysed by 4-hydroxy-tetrahydrodipicolinate reductase: JCM7686_3447.
(5) 2,3,4,5-Tetrahydrodipicolinate <=> N-Succinyl-2-L-amino-6-oxoheptanedioate. Succinyl-CoA + 2,3,4,5-Tetrahydrodipicolinate + H2O <=> CoA + N-Succinyl-2-L-amino-6-oxoheptanedioate (R04365, EC 2.3.1.117). Catalysed by 2,3,4,5-tetrahydropyridine-2,6-dicarboxylate N-succinyltransferase: JCM7686_0380.

The pathway described above: Metabolic pathways - Paracoccus aminophilus
KEGG pathway pami01100
Class: Pathway map
